Biosynthesis of various plant secondary metabolites - Paenarthrobacter sp. YJN-D
KEGG pathway payn00999
Organism: Paenarthrobacter sp. YJN-D (Prokaryotes > Bacteria > Actinomycetota > Paenarthrobacter)
Derived from the reference map by orthology, which does not show that the pathway is active here.
Only part of this genome's gene assignments is listed here.
Class: Metabolism > Biosynthesis of other secondary metabolites

Reactions
  L-Methionine => S-Adenosyl-L-methionine. Orthophosphate + Diphosphate + S-Adenosyl-L-methionine <=> ATP + L-Methionine + H2O (R00177, EC 2.5.1.6). Catalysed by S-adenosylmethionine synthetase: HMI60_03755.
  cis-beta-D-Glucosyl-2-hydroxycinnamate => cis-2-Hydroxycinnamate. cis-beta-D-Glucosyl-2-hydroxycinnamate + H2O <=> cis-2-Hydroxycinnamate + D-Glucose (R04998, EC 3.2.1.21). Catalysed by beta-glucosidase: HMI60_07060, HMI60_19515; beta-glucosidase: HMI60_14310.
